One subsystem of model (SysBioInra/RBApy), a genome-scale metabolic model of Arabidopsis thaliana: 15 reactions and 73 genes.

- Chorismate ⇌ Isochorismate in the cytosol. isochorismate synthase 1 (ICS1) / isochorismate mutase (EC 5.4.4.2), no gene assigned.
- 2-Oxoglutarate_c + Isochorismate → 2-Succinyl-6-hydroxy-2,4-cyclohexadiene-1-carboxylate + Pyruvate_c + CO2_c in the cytosol. menaquinone biosynthesis protein-related (EC 2.5.1.64), encoded by PHYLLO [AT1G68890].
- 1,4-Dihydroxy-2-naphthoate + all-trans-Octaprenyl diphosphate ⇌ 2-Demethylmenaquinone + Pyrophosphate_c + CO2_c in the cytosol. UbiA prenyltransferase family protein (EC 2.5.1.-), encoded by SPS2 [AT1G17050] or ABC4 [AT1G60600] or SPS1 [AT1G78510] or COS1 [AT2G44050] or COX10 [AT2G44520].
- 2-Demethylmenaquinone + S-Adenosyl-L-methionine → Menaquinone + S-Adenosyl-L-homocysteine in the cytosol. UbiE/COQ5 methyltransferase family protein (EC 2.1.1.-), encoded by AT1G50000 or PRMT1A [AT2G19670] or DIM1A [AT2G47420] or AT3G13180 or PRMT6 [AT3G20020] or AT3G27180 or PRMT7 [AT4G16570] or PRMT11 [AT4G29510] or AT5G57300 or DIM1B [AT5G66360].
- Isochorismate + 2-Oxoglutarate_c → 2-Succinyl-5-enolpyruvyl-6-hydroxy-3-cyclohexene-1-carboxylate + CO2_c in the cytosol. 2-oxoglutarate decarboxylase/ hydro-lyase/ magnesium ion binding / thiamin pyrophosphate binding (EC 2.2.1.9), encoded by PHYLLO [AT1G68890].
- Ubiquinol ⇌ Ubiquinone_c + 2 H+_c in the cytosol. NADH-ubiquinone oxidoreductase chain 3, putative (EC 1.6.5.3, 1.6.99.3), encoded by ndhJ [ARTHCP025] or ndhK [ARTHCP026] or ndhC [ARTHCP027] or ndhB [ARTHCP068] or ndhF [ARTHCP071] or ndhD [ARTHCP074] or ndhE [ARTHCP076] or ndhG [ARTHCP077] or ndhI [ARTHCP078] or ndhA [ARTHCP079] or ndhH [ARTHCP080] or ARTHMP006 or ARTHMP007 or ARTHMP024 or ARTHMP026 or ARTHMP043 or ARTHMP051 or ARTHMP058 or ARTHMP086 or AT1G16700 or AT1G49140 or mtACP2 [AT1G65290] or AT1G79010 or AT2G02050 or AT2G07751 or AT2G07785 or AT2G20360 or NDA2 [AT2G29990] or AT2G33220 or MTACP-1 [AT2G44620] or AT2G47690 or AT3G03070 or AT3G06310 or AT3G08610 or AT3G12260 or AT3G18410 or AT3G62790 or AT4G02580 or NDB2 [AT4G05020] or NDB3 [AT4G21490] or NDB1 [AT4G28220] or CIB22 [AT4G34700] or CI51 [AT5G08530] or AT5G11770 or AT5G18800 or EMB1467 [AT5G37510] or AT5G47890 or AT5G52840 or FRO1 [AT5G67590].
- 2-Hexaprenyl-3-methyl-5-hydroxy-6-methoxy-1,4-benzoquinone + S-Adenosyl-L-methionine → Ubiquinone_c + S-Adenosyl-L-homocysteine in the cytosol. hexaprenyldihydroxybenzoate methyltransferase (EC 2.1.1.114), no gene assigned.
- S-Adenosyl-L-methionine + 3-Hexaprenyl-4,5-dihydroxybenzoate → S-Adenosyl-L-homocysteine + 3-Hexaprenyl-4-hydroxy-5-methoxybenzoate in the cytosol. hexaprenyldihydroxybenzoate methyltransferase (EC 2.1.1.114), no gene assigned.
- 2-Hexaprenyl-6-methoxyphenol + Oxygen_c → 2-Hexaprenyl-6-methoxy-1,4-benzoquinone + H2O_c in the cytosol. monooxygenase family protein (EC 1.14.13.-), encoded by CYP98A8 [AT1G74540] or CYP98A9 [AT1G74550] or CYP98A3 [AT2G40890] or AT3G24200 or DWF4 [AT3G50660] or BETA-OHASE 1 [AT4G25700] or BETA-OHASE 2 [AT5G52570].
- 2-Hexaprenyl-6-methoxy-1,4-benzoquinone + S-Adenosyl-L-methionine → 2-Hexaprenyl-3-methyl-6-methoxy-1,4-benzoquinone + S-Adenosyl-L-homocysteine in the cytosol. UbiE/COQ5 methyltransferase family (EC 2.1.1.-), encoded by AT1G50000 or PRMT1A [AT2G19670] or DIM1A [AT2G47420] or AT3G13180 or PRMT6 [AT3G20020] or AT3G27180 or PRMT7 [AT4G16570] or PRMT11 [AT4G29510] or AT5G57300 or DIM1B [AT5G66360].
- 2-Succinylbenzoyl-CoA ⇌ 1,4-Dihydroxy-2-naphthoyl-CoA + H2O_c in the cytosol. naphthoate synthase, putative / dihydroxynaphthoic acid synthetase, putative / DHNA synthetase, putative (EC 4.1.3.36), encoded by ECHID [AT1G60550].
- 2-Octaprenyl-6-methoxy-1,4-benzoquinone + S-Adenosyl-L-methionine → 2-Octaprenyl-3-methyl-6-methoxy-1,4-benzoquinone + S-Adenosyl-L-homocysteine in the cytosol. UbiE/COQ5 methyltransferase family protein (EC 2.1.1.-), encoded by AT1G50000 or PRMT1A [AT2G19670] or DIM1A [AT2G47420] or AT3G13180 or PRMT6 [AT3G20020] or AT3G27180 or PRMT7 [AT4G16570] or PRMT11 [AT4G29510] or AT5G57300 or DIM1B [AT5G66360].
- all-trans-Hexaprenyl diphosphate + 4-Hydroxybenzoate → 3-Hexaprenyl-4-hydroxybenzoate + Pyrophosphate_c in the cytosol. UbiA prenyltransferase family protein (EC 2.5.1.-), encoded by SPS2 [AT1G17050] or ABC4 [AT1G60600] or SPS1 [AT1G78510] or COS1 [AT2G44050] or COX10 [AT2G44520].
- 1,4-Dihydroxy-2-naphthoate + Phytyl diphosphate → 2-Phytyl-1,4-naphthoquinone + CO2_c + Pyrophosphate_c in the cytosol. UbiA prenyltransferase family protein (EC 2.5.1.-), encoded by SPS2 [AT1G17050] or ABC4 [AT1G60600] or SPS1 [AT1G78510] or COS1 [AT2G44050] or COX10 [AT2G44520].
- 2-Phytyl-1,4-naphthoquinone + S-Adenosyl-L-methionine → Phylloquinone + S-Adenosyl-L-homocysteine in the cytosol. UbiE/COQ5 methyltransferase family protein (EC 2.1.1.-), encoded by AT1G50000 or PRMT1A [AT2G19670] or DIM1A [AT2G47420] or AT3G13180 or PRMT6 [AT3G20020] or AT3G27180 or PRMT7 [AT4G16570] or PRMT11 [AT4G29510] or AT5G57300 or DIM1B [AT5G66360].

Genes: ndhJ, ndhK, ndhC, ndhB, ndhF, ndhD, ndhE, ndhG, ndhI, ndhA, ndhH, ARTHMP006, ARTHMP007, ARTHMP024, ARTHMP026, ARTHMP043, ARTHMP051, ARTHMP058, ARTHMP086, AT1G16700, AT1G49140, mtACP2, AT1G79010, AT2G02050, AT2G07751, AT2G07785, AT2G20360, NDA2, AT2G33220, MTACP-1, AT2G47690, AT3G03070, AT3G06310, AT3G08610, AT3G12260, AT3G18410, AT3G62790, AT4G02580, NDB2, NDB3, NDB1, CIB22, CI51, AT5G11770, AT5G18800, EMB1467, AT5G47890, AT5G52840, FRO1, CYP98A8, CYP98A9, CYP98A3, AT3G24200, DWF4, BETA-OHASE 1, BETA-OHASE 2, AT1G50000, PRMT1A, DIM1A, AT3G13180, PRMT6, AT3G27180, PRMT7, PRMT11, AT5G57300, DIM1B, SPS2, ABC4, SPS1, COS1, COX10, PHYLLO, ECHID

Subsystem: Ubiquinone biosynthesis